Organism: Bos taurus
Category: Metabolite Pathway / Metabolic
Propagated by homology from SMP0024480

Summary
A triglyceride (TG, triacylglycerol, TAG, or triacylglyceride) is an ester derived from glycerol and three fatty acids. Triglycerides are the main constituents of body fat in humans and other animals, as well as vegetable fat. They are also present in the blood to enable the bidirectional transference of adipose fat and blood glucose from the liver, and are a major component of human skin oils. (Wikipedia) De novo biosynthesis of triglycerides is also known as the phosphatidic acid pathway, and it is mainly associated with the liver and adipose tissue. All membrane-localized enzymes are coloured dark green in the image. First, dihydroxyacetone phosphate (or glycerone phosphate) from glycolysis is used by the cytosolic enzyme glycerol-3-phosphate dehydrogenase [NAD(+)] to synthesize sn-glycerol 3-phosphate. Second, the mitochondrial outer membrane enzyme glycerol-3-phosphate acyltransferase esterifies an acyl-group to the sn-1 position of sn-glycerol 3-phosphate to form 1-acyl-sn-glycerol 3-phosphate (lysophosphatidic acid or LPA). The next three steps are localized to the endoplasmic reticulum membrane. The enzyme 1-acyl-sn-glycerol-3-phosphate acyltransferase converts LPA into phosphatidic acid (1,2-diacyl-sn-glycerol 3-phosphate) by esterifying an acyl-group to the sn-2 position of the glycerol backbone. Next, magnesium-dependent phosphatidate phosphatase catalyzes the conversion of phosphatidic acid into diacylglycerol. Last, the enzyme diacylglycerol O-acyltransferase synthesizes triacylglycerol from diacylglycerol and a fatty acyl-CoA.

Reactions among these elements
1. Dihydroxyacetone phosphate + NADH => Glycerol 3-phosphate + NAD; catalysed by Glycerol-3-phosphate dehydrogenase [NAD(+)], cytoplasmic (GPD1)
2. γ-Linolenoyl-CoA + Glycerol 3-phosphate => Coenzyme A + LysoPA(18:3(6Z,9Z,12Z)/0:0); catalysed by Glycerol-3-phosphate acyltransferase (GNPAT)
3. LysoPA(18:3(6Z,9Z,12Z)/0:0) + Docosanoyl-CoA => Coenzyme A + PA(18:3(6Z,9Z,12Z)/22:0); catalysed by 1-Acyl-sn-glycerol-3-phosphate acyltransferase (AGPAT1)
4. PA(18:3(6Z,9Z,12Z)/22:0) + Water => DG(18:3(6Z,9Z,12Z)/22:0/0:0) + Phosphate; catalysed by Phosphatidate phosphatase
5. DG(18:3(6Z,9Z,12Z)/22:0/0:0) + Arachidonyl-CoA => TG(18:3(6Z,9Z,12Z)/22:0/20:4(5Z,8Z,11Z,14Z)) + Coenzyme A; catalysed by Diacylglycerol O-acyltransferase

Proteins
Glycerol-3-phosphate dehydrogenase [NAD(+)], cytoplasmic (GPD1, Q5EA88)

Metabolites
Arachidonyl-CoA; Coenzyme A; DG(18:3(6Z,9Z,12Z)/22:0/0:0); Dihydroxyacetone phosphate; Docosanoyl-CoA; Glycerol 3-phosphate; Hydrogen Ion; LysoPA(18:3(6Z,9Z,12Z)/0:0); NAD; NADH; PA(18:3(6Z,9Z,12Z)/22:0); Phosphate; TG(18:3(6Z,9Z,12Z)/22:0/20:4(5Z,8Z,11Z,14Z)); Water; γ-Linolenoyl-CoA

References
PMID 16305752, PMID 16276094, PMID 11860120, PMID 19393038, PMID 11827942, PMID 12077321

Pathway: De Novo Triacylglycerol Biosynthesis TG(18:3(6Z,9Z,12Z)/22:0/20:4(5Z,8Z,11Z,14Z)) (SMP0156872)